gapfilled_cpd03422_c0 (C-CoMP-STC/GEM-mit1002): Glycolysis / Gluconeogenesis
Organism: an organism or community that the file does not name
23 reactions and 27 genes.
The model file names no subsystems; reactions are grouped by the subsystem or pathway that their identifiers have in BiGG, VMH, KEGG or MetaCyc, so a group may be only a fragment of its pathway.

reaction | equation | compartment | EC | gene rule | PMID
ATP:oxaloacetate carboxy-lyase (transphosphorylating;phosphoenolpyruvate-forming) | ATP + Oxaloacetate => ADP + CO2 + Phosphoenolpyruvate | cytosol | 4.1.1.49 | 3851 | -
2-phospho-D-glycerate hydro-lyase (phosphoenolpyruvate-forming) | 2-Phospho-D-glycerate <=> H2O + Phosphoenolpyruvate | cytosol | 4.2.1.11 | 927 | -
GTP:oxaloacetate carboxy-lyase (adding GTP;phosphoenolpyruvate-forming) | Oxaloacetate + GTP <=> CO2 + GDP + Phosphoenolpyruvate | cytosol | 4.1.1.32 | - | -
beta-D-Glucose 6-phosphate ketol-isomerase | beta-D-Glucose 6-phosphate <=> D-fructose-6-phosphate | cytosol | 5.3.1.9 | 2977 | -
(S)-Lactate:NAD+ oxidoreductase | NAD + L-Lactate <=> NADH + Pyruvate + H+ | cytosol | 1.1.1.27 | 3189 or 3602 or 3221 | -
ATP:pyruvate 2-O-phosphotransferase | ATP + Pyruvate => ADP + Phosphoenolpyruvate + H+ | cytosol | 2.7.1.40 | 2326 | -
pyruvate:thiamin diphosphate acetaldehydetransferase (decarboxylating) | Pyruvate + TPP + H+ => CO2 + 2-Hydroxyethyl-ThPP | cytosol | 1.2.4.1, 2.2.1.6, 4.1.1.1 | (488 and 487) or 2900 | -
2-(alpha-Hydroxyethyl)thiamine diphosphate:lipoamide | Lipoamide + 2-Hydroxyethyl-ThPP <=> TPP + S-Acetyldihydrolipoamide | cytosol | 1.2.4.1 | 2900 | -
acetyl-CoA:enzyme N6-(dihydrolipoyl)lysine S-acetyltransferase | Acetyl-CoA + Dihydrolipoamide <=> CoA + S-Acetyldihydrolipoamide | cytosol | 2.3.1.12 | 2899 | -
pyruvate:ferredoxin 2-oxidoreductase (CoA-acetylating) | CO2 + Acetyl-CoA + H+ + 2 Reducedferredoxin <=> CoA + Pyruvate + 2 Oxidizedferredoxin | cytosol | 1.2.7.-, 1.2.7.1 | - | -
2-Phospho-D-glycerate 2,3-phosphomutase | 2-Phospho-D-glycerate <=> 3-Phosphoglycerate | cytosol | 5.4.2.1, 5.4.2.11, 5.4.2.12 | 360 | -
ATP:3-phospho-D-glycerate 1-phosphotransferase | ATP + 3-Phosphoglycerate <=> ADP + 1,3-Bisphospho-D-glycerate | cytosol | 2.7.2.3 | 841 | -
D-Glyceraldehyde-3-phosphate:NAD+ oxidoreductase(phosphorylating) | NAD + Phosphate + Glyceraldehyde3-phosphate <=> NADH + H+ + 1,3-Bisphospho-D-glycerate | cytosol | 1.2.1.12, 1.2.1.59 | 2318 | -
D-Glyceraldehyde-3-phosphate:NADP+ oxidoreductase(phosphorylating) | NADPH + H+ + 1,3-Bisphospho-D-glycerate => NADP + Phosphate + Glyceraldehyde3-phosphate | cytosol | 1.2.1.13, 1.2.1.59 | 2311 | -
D-glyceraldehyde-3-phosphate aldose-ketose-isomerase | Glyceraldehyde3-phosphate <=> Glycerone-phosphate | cytosol | 5.3.1.1 | 1791 | -
D-glyceraldehyde 3-phosphate:NADP+ oxidoreductase | H2O + NADP + Glyceraldehyde3-phosphate <=> NADPH + 2 H+ + 3-Phosphoglycerate | cytosol | 1.2.1.9 | - | -
Ethanol:NAD+ oxidoreductase | NAD + Ethanol <=> NADH + H+ + Acetaldehyde | cytosol | 1.1.1.1, 1.1.1.71 | 616 or 1394 or 3149 or 358 or 1446 | -
Acetaldehyde:NAD+ oxidoreductase | H2O + NAD + Acetaldehyde => NADH + Acetate + 2 H+ | cytosol | 1.2.1.3, 1.2.1.5 | 517 or 3212 | -
Acetate:CoA ligase (AMP-forming) | ATP + CoA + Acetate => PPi + AMP + Acetyl-CoA + H+ | cytosol | 6.2.1.1 | 3404 | -
Acetaldehyde:NADP+ oxidoreductase | H2O + NADP + Acetaldehyde <=> NADPH + Acetate + 2 H+ | cytosol | 1.2.1.3, 1.2.1.4, 1.2.1.5 | 2377 | -
Ethanol:NADP+ oxidoreductase | NADP + Ethanol <=> NADPH + H+ + Acetaldehyde | cytosol | 1.1.1.2, 1.1.1.71 | - | -
alpha-D-Glucose 1-phosphate 1,6-phosphomutase | Glucose-1-phosphate <=> D-glucose-6-phosphate | cytosol | 5.4.2.2, 5.4.2.5 | 1472 | -
D-glucose 1-epimerase | D-Glucose <=> beta-D-Glucose | cytosol | 5.1.3.3 | 180 | -

Genes: 3851, 2900, 2326, 2318, 517, 3212, 2977, 3189, 3602, 3221, 1791, 2899, 841, 360, 616, 1394, 3149, 358, 1446, 488, 487, 927, 3404, 2311, 1472, 2377, 180